One subsystem of EMBL GEMs Alcaligenes faecalis ZD02, a genome-scale metabolic model of Alcaligenes faecalis ZD02: 11 reactions and 8 genes.
The model file names no subsystems; reactions are grouped by the subsystem or pathway that their identifiers have in BiGG, VMH, KEGG or MetaCyc, so a group may be only a fragment of its pathway.

- H2O + Two linked disacharide pentapeptide and tripeptide murein units (uncrosslinked, middle of chain) → D-Alanine + Two linked disacharide tetrapeptide and tripeptide murein units (uncrosslinked, middle of chain) in the periplasm. Murein D,D-carboxypeptidase (murein5p3p) (periplasm) (EC 3.4.16.4), encoded by UZ73_RS09415 [WP_042484552_1] or dacB [WP_045930912_1].
- H2O + Two linked disacharide tetrapeptide and tripeptide murein units (uncrosslinked, middle of chain) → D-Alanine + Two linked disacharide tripeptide murein units (uncrosslinked, middle of chain) in the periplasm. Murein L,D-carboxypeptidase (murein4p3p) (periplasm) (EC 3.4.17.13), no gene assigned.
- 2 Undecaprenyl-diphospho-N-acetylmuramoyl-(N-acetylglucosamine)-L-ala-D-glu-meso-2,6-diaminopimeloyl-D-ala-D-ala [cytosol] → 2 H+ [cytosol] + 2 Undecaprenyl diphosphate [cytosol] + Two linked disacharide pentapeptide murein units (uncrosslinked, middle of chain) [periplasm]. Murein polymerizing transglycosylase, encoded by UZ73_RS11320 [WP_042485346_1] or pbpC [WP_045930022_1] or (UZ73_RS11320 [WP_042485346_1] and murJ [WP_045931614_1]) or (pbpC [WP_045930022_1] and murJ [WP_045931614_1]).
- Two linked disacharide pentapeptide murein units (uncrosslinked, middle of chain) → D-Alanine + Two disacharide linked murein units, pentapeptide crosslinked tetrapeptide (A2pm->D-ala) (middle of chain) in the periplasm. Murein crosslinking transpeptidase 1A:(A2pm->D-ala) (periplasm), encoded by UZ73_RS11320 [WP_042485346_1] or mrdA [WP_045929629_1] or UZ73_RS06725 [WP_045930950_1].
- H2O + Two disacharide linked murein units, pentapeptide crosslinked tetrapeptide (A2pm->D-ala) (middle of chain) → D-Alanine + Two disacharide linked murein units, tetrapeptide corsslinked tetrapeptide (A2pm->D-ala) (middle of chain) in the periplasm. Murein D,D-carboxypeptidase (murein5px4p) (periplasm) (EC 3.4.16.4), encoded by UZ73_RS09415 [WP_042484552_1] or dacB [WP_045930912_1].
- Two linked disacharide pentapeptide murein units (uncrosslinked, middle of chain) → D-Alanyl-D-alanine + Two disacharide linked murein units, pentapeptide corsslinked tripeptide (A2pm->A2pm) (middle of chain) in the periplasm. Murein crosslinking transpeptidase 1B:(A2pm->A2pm) (periplasm), encoded by UZ73_RS11320 [WP_042485346_1].
- H2O + Two linked disacharide pentapeptide murein units (uncrosslinked, middle of chain) → D-Alanine + Two linked disacharide pentapeptide and tetrapeptide murein units (uncrosslinked, middle of chain) in the periplasm. Murein D,D-carboxypeptidase (murein5p5p) (periplasm) (EC 3.4.16.4), encoded by UZ73_RS09415 [WP_042484552_1] or dacB [WP_045930912_1].
- H2O + Two linked disacharide pentapeptide and tetrapeptide murein units (uncrosslinked, middle of chain) → D-Alanine + Two linked disacharide tetrapeptide murein units (uncrosslinked, middle of chain) in the periplasm. Murein D,D-carboxypeptidase (murein5p4p) (periplasm) (EC 3.4.16.4), encoded by UZ73_RS09415 [WP_042484552_1] or dacB [WP_045930912_1].
- Undecaprenyl-diphospho-N-acetylmuramoyl-(N-acetylglucosamine)-L-ala-D-glu-meso-2,6-diaminopimeloyl-D-ala-D-ala [cytosol] + Two linked disacharide pentapeptide murein units (uncrosslinked, middle of chain) [periplasm] → H+ [cytosol] + Undecaprenyl diphosphate [cytosol] + Three linked disacharide pentapeptide murein units (uncrosslinked, middle of chain) [periplasm]. Murein polymerizing transglycosylase 2 (three linked units), encoded by UZ73_RS11320 [WP_042485346_1] or WP_045929645.1 or pbpC [WP_045930022_1] or (UZ73_RS11320 [WP_042485346_1] and murJ [WP_045931614_1]) or (pbpC [WP_045930022_1] and murJ [WP_045931614_1]).
- Three linked disacharide pentapeptide murein units (uncrosslinked, middle of chain) → 2 D-Alanine + Three disacharide linked murein units (pentapeptide crosslinked tetrapeptide (A2pm->D-ala) tetrapeptide corsslinked tetrapeptide (A2pm->D-ala)) (middle of chain) in the periplasm. Murein crosslinking transpeptidase 1A:(A2pm->D-ala) (periplasm), encoded by UZ73_RS11320 [WP_042485346_1] or mrdA [WP_045929629_1] or UZ73_RS06725 [WP_045930950_1].
- H2O + Three disacharide linked murein units (pentapeptide crosslinked tetrapeptide (A2pm->D-ala) tetrapeptide corsslinked tetrapeptide (A2pm->D-ala)) (middle of chain) → D-Alanine + Three disacharide linked murein units (tetrapeptide crosslinked tetrapeptide (A2pm->D-ala) & tetrapeptide corsslinked tetrapeptide (A2pm->D-ala)) (middle of chain) in the periplasm. Murein D,D-carboxypeptidase (murein5px4px4p) (periplasm) (EC 3.4.16.4), encoded by UZ73_RS09415 [WP_042484552_1] or dacB [WP_045930912_1].

Genes: UZ73_RS11320, mrdA, UZ73_RS06725, UZ73_RS09415, dacB, pbpC, murJ, WP_045929645.1

Subsystem: Murein Biosynthesis